A KEGG organism pathway
Organism: Salmonella enterica subsp. enterica serovar Typhimurium 14028S (Prokaryotes > Bacteria > Enterobacteria > Salmonella)
Projected from a reference pathway through KEGG orthologs, so not all of it need apply to this organism.

## Reaction sequence 1
1. L-Lysine => Cadaverine. L-Lysine <=> Cadaverine + CO2 (R00462, EC 4.1.1.18). Catalysed by lysine decarboxylase: cadA (STM14_3138), ldcC (STM14_0276).
2. Cadaverine => 5-Aminopentanal. Cadaverine + 2-Oxoglutarate <=> 5-Aminopentanal + L-Glutamate (R12214, EC 2.6.1.82). Catalysed by putrescine aminotransferase: oat (STM14_3896).
3. 5-Aminopentanal => 5-Aminopentanoate. 5-Aminopentanal + NAD+ + H2O <=> 5-Aminopentanoate + NADH + H+ (R12215, EC 1.2.1.19). Catalysed by aminobutyraldehyde dehydrogenase: ydcW (STM14_1934).
4. 5-Aminopentanoate <=> 5-Oxopentanoate. 5-Aminopentanoate + 2-Oxoglutarate <=> 5-Oxopentanoate + L-Glutamate (R02274, EC 2.6.1.48). Catalysed by 4-aminobutyrate aminotransferase / (S)-3-amino-2-methylpropionate transaminase / 5-aminovalerate transaminase: gabT (STM14_3368).
5. 5-Oxopentanoate <=> Glutarate. 5-Oxopentanoate + NAD+ + H2O <=> Glutarate + NADH + H+ (R02401, EC 1.2.1.20). Catalysed by succinate-semialdehyde dehydrogenase / glutarate-semialdehyde dehydrogenase: gabD (STM14_3367), STM14_5430.
6. Glutarate + 2-Oxoglutarate => (S)-2-Hydroxyglutarate + Succinate. Glutarate + 2-Oxoglutarate + Oxygen <=> (S)-2-Hydroxyglutarate + Succinate + CO2 (R12216, EC 1.14.11.64). Catalysed by glutarate dioxygenase: STM14_3365.
7. (S)-2-Hydroxyglutarate => 2-Oxoglutarate. (S)-2-Hydroxyglutarate + Quinone <=> 2-Oxoglutarate + Hydroquinone (R12217, EC 1.1.5.13). Catalysed by (S)-2-hydroxyglutarate dehydrogenase: ygaF (STM14_3366).

## Reaction sequence 2 (genes listed for only part of it)
1. L-Lysine => 5-Aminopentanamide. Reaction R00449. No gene is listed for this step.
2. 5-Aminopentanamide => 5-Aminopentanoate. Reaction R02273. No gene is listed for this step.
3. 5-Aminopentanoate <=> 5-Oxopentanoate. Reaction R02274 (gabT), as in step 4 of reaction sequence 1.
4. 5-Oxopentanoate <=> Glutarate. Reaction R02401 (gabD, STM14_5430), as in step 5 of reaction sequence 1.
5. Glutarate + 2-Oxoglutarate => (S)-2-Hydroxyglutarate + Succinate. Reaction R12216 (STM14_3365), as in step 6 of reaction sequence 1.
6. (S)-2-Hydroxyglutarate => 2-Oxoglutarate. Reaction R12217 (ygaF), as in step 7 of reaction sequence 1.
7. From the product of step 4: Glutarate => Glutaryl-CoA. Reaction R13035. No gene is listed for this step.
8. Glutaryl-CoA => Crotonoyl-CoA. Reaction R02488. No gene is listed for this step.
9. Crotonoyl-CoA => (S)-3-Hydroxybutanoyl-CoA. (S)-3-Hydroxybutanoyl-CoA <=> Crotonoyl-CoA + H2O (R03026, EC 4.2.1.17). Catalysed by 3-hydroxyacyl-CoA dehydrogenase / enoyl-CoA hydratase / 3-hydroxybutyryl-CoA epimerase: fadJ (STM14_2937); 3-hydroxyacyl-CoA dehydrogenase / enoyl-CoA hydratase / 3-hydroxybutyryl-CoA epimerase / enoyl-CoA isomerase: fadB (STM14_4789).
10. (S)-3-Hydroxybutanoyl-CoA <=> Acetoacetyl-CoA. (S)-3-Hydroxybutanoyl-CoA + NAD+ <=> Acetoacetyl-CoA + NADH + H+ (R01975, EC 1.1.1.35). Catalysed by 3-hydroxyacyl-CoA dehydrogenase / enoyl-CoA hydratase / 3-hydroxybutyryl-CoA epimerase: fadJ; 3-hydroxyacyl-CoA dehydrogenase / enoyl-CoA hydratase / 3-hydroxybutyryl-CoA epimerase / enoyl-CoA isomerase: fadB.
11. Acetoacetyl-CoA => Acetyl-CoA. 2 Acetyl-CoA <=> CoA + Acetoacetyl-CoA (R00238, EC 2.3.1.9). Catalysed by acetyl-CoA C-acetyltransferase: yqeF (STM14_3646).

## Further reactions
  L-Lysine <=> D-Lysine (R00460, EC 5.1.1.10). Catalysed by amino-acid racemase: ygeA (STM14_3640).
  2-Oxoadipate => (R)-2-Hydroxyglutarate. 2-Oxoadipate + Oxygen <=> (R)-2-Hydroxyglutarate + CO2 (R13011, EC 1.13.11.93). Catalysed by 2-oxoadipate dioxygenase/decarboxylase: STM14_1964.
  (R)-2-Hydroxyglutarate <=> 2-Oxoglutarate (R13036, EC 1.1.-.-). Catalysed by (R)-2-hydroxyglutarate dehydrogenase: ydiJ (STM14_1659).
  [Dihydrolipoyllysine-residue succinyltransferase] S-glutaryldihydrolipoyllysine => Glutaryl-CoA. Glutaryl-CoA + Enzyme N6-(dihydrolipoyl)lysine <=> CoA + [Dihydrolipoyllysine-residue succinyltransferase] S-glutaryldihydrolipoyllysine (R02571, EC 2.3.1.61). Catalysed by 2-oxoglutarate dehydrogenase E2 component (dihydrolipoamide succinyltransferase): sucB (STM14_0856).
  Enzyme N6-(dihydrolipoyl)lysine => Enzyme N6-(lipoyl)lysine. Enzyme N6-(dihydrolipoyl)lysine + NAD+ <=> Enzyme N6-(lipoyl)lysine + NADH + H+ (R07618, EC 1.8.1.4). Catalysed by dihydrolipoyl dehydrogenase: lpdA (STM14_0185).
  D-Lysine => Cadaverine. D-Lysine <=> Cadaverine + CO2 (R12305, EC 4.1.1.116). Catalysed by D-ornithine/D-lysine decarboxylase: STM14_2907.

Name of this pathway: Lysine degradation - Salmonella enterica subsp. enterica serovar Typhimurium 14028S
KEGG pathway seo00310
Class: Metabolism > Amino acid metabolism

## Modules complete in this genome
  Lysine degradation, bacteria, L-lysine => succinate (M00956)
